Lactobacillus delbrueckii subsp. lactis DSM 20072 (Tjmoutinho/Lactobacillus): Geraniol degradation
Organism: Lactobacillus delbrueckii subsp. lactis DSM 20072
3 reactions and 1 gene.
The model file names no subsystems; reactions are grouped by the subsystem or pathway that their identifiers have in BiGG, VMH, KEGG or MetaCyc, so a group may be only a fragment of its pathway.

reaction | equation | compartment | EC | gene rule | PMID
rxn07875 | H2O + NAD + Geranial ⇌ NADH + 2 H+ + Geranic acid | cytosol | 1.2.1.-, 1.2.1.86 | 888027_._8_._peg_._1590 | -
rxn07876 | H2O + NAD + (R)-(+)-Citronellal ⇌ NADH + 2 H+ + Citronellate | cytosol | 1.2.1.- | 888027_._8_._peg_._1590 | -
rxn07885 | H2O + NAD + (S)-(-)-Citronellal ⇌ NADH + 2 H+ + Citronellate | cytosol | 1.2.1.- | 888027_._8_._peg_._1590 | -